One subsystem of GCF_001421965 (apachecolab/GEM-Generation-Pipeline), a genome-scale metabolic model of an organism or community that the file does not name: 14 reactions and 2 genes.
The model file names no subsystems; reactions are grouped by the subsystem or pathway that their identifiers have in BiGG, VMH, KEGG or MetaCyc, so a group may be only a fragment of its pathway.

- 5-Amino-2-oxopentanoate <=> 1-Pyrroline-2-carboxylate + H2O + H+ in the cytosol. 1 Pyrroline 2 carboxylate cyclation, spontaneous (no gene).
- L alaninylhistidine + H2O => L-Alanine + L-Histidine in the cytosol. Aminopeptidase  Ala His, encoded by WP_055997354.1 or WP_156361641.1.
- L alaninylleucine + H2O => L-Alanine + L-Leucine in the cytosol. Aminopeptidase  Ala Leu, encoded by WP_055997354.1 or WP_156361641.1.
- H2O + Leucylleucine <=> 2 L-Leucine in the cytosol. Hydrolysis of Leucylleucine in the small intestine for cellular uptake (EC 3.4.13), encoded by WP_055997354.1 or WP_156361641.1.
- L alaninylthreonine + H2O => L-Alanine + L-Threonine in the cytosol. Aminopeptidase  Ala Thr, encoded by WP_055997354.1 or WP_156361641.1.
- L alaninyltryptophan + H2O => L-Alanine + L-Tryptophan in the cytosol. Aminopeptidase  Ala Trp, encoded by WP_055997354.1 or WP_156361641.1.
- L glycinylglutamine + H2O => L-Glutamine + Glycine in the cytosol. Aminopeptidase  Gly Gln, encoded by WP_055997354.1 or WP_156361641.1.
- L glycinylglutamate + H2O => L-Glutamate + Glycine in the cytosol. Aminopeptidase  Gly Glu, encoded by WP_055997354.1 or WP_156361641.1.
- L Glycinylmethionine + H2O => Glycine + L-Methionine in the cytosol. Aminopeptidase  Gly Met, encoded by WP_055997354.1 or WP_156361641.1.
- L glycinylserine + H2O => Glycine + L-Serine in the cytosol. Aminopeptidase  Gly Ser, encoded by WP_055997354.1 or WP_156361641.1.
- H2O + L histidinylglycine => Glycine + L-Histidine in the cytosol. Aminopeptidase  His Gly, encoded by WP_055997354.1 or WP_156361641.1.
- H2O + L histidinylhistidine => 2 L-Histidine in the cytosol. Aminopeptidase  His His, encoded by WP_055997354.1 or WP_156361641.1.
- Glycylglycine + H2O => 2 Glycine in the cytosol. Hydrolysis of glycylycine for uptake, encoded by WP_055997354.1 or WP_156361641.1.
- Glycylphenylalanine + H2O => Glycine + L-Phenylalanine in the cytosol. Hydrolysis of glycylphenylalanine (EC 3.4.11.2), encoded by WP_055997354.1 or WP_156361641.1.

Subsystem: Alternate Carbon and Nitrogen source, Dipeptide Metabolism